# Biosynthesis of cofactors - Acidovorax ebreus (part 1 of 2)
KEGG pathway dia01240
Organism: Acidovorax ebreus (Prokaryotes > Bacteria > Betaproteobacteria > Diaphorobacter)
Genes are placed on KEGG's reference pathway by orthology. The organism may not use every step.
Class: Pathway map

Heme biosynthesis, plants and bacteria, glutamate => heme (module M00121, complete in this genome)
1. L-Glutamate => L-Glutamyl-tRNA(Glu). tRNA(Glu) + L-Glutamate + ATP <=> L-Glutamyl-tRNA(Glu) + Diphosphate + AMP (R05578, EC 6.1.1.17). Catalysed by glutamyl-tRNA synthetase: Dtpsy_2224.
2. L-Glutamyl-tRNA(Glu) => (S)-4-Amino-5-oxopentanoate. L-Glutamyl-tRNA(Glu) + NADPH + H+ <=> (S)-4-Amino-5-oxopentanoate + tRNA(Glu) + NADP+ (R04109, EC 1.2.1.70). Catalysed by glutamyl-tRNA reductase: Dtpsy_0781.
3. (S)-4-Amino-5-oxopentanoate => 5-Aminolevulinate. 5-Aminolevulinate <=> (S)-4-Amino-5-oxopentanoate (R02272, EC 5.4.3.8). Catalysed by glutamate-1-semialdehyde 2,1-aminomutase: Dtpsy_2904.
4. 5-Aminolevulinate => Porphobilinogen. 2 5-Aminolevulinate <=> Porphobilinogen + 2 H2O (R00036, EC 4.2.1.24). Catalysed by porphobilinogen synthase: Dtpsy_0261.
5. Porphobilinogen => Hydroxymethylbilane. 4 Porphobilinogen + H2O <=> Hydroxymethylbilane + 4 Ammonia (R00084, EC 2.5.1.61). Catalysed by hydroxymethylbilane synthase: Dtpsy_2377.
6. Hydroxymethylbilane => Uroporphyrinogen III. Hydroxymethylbilane <=> Uroporphyrinogen III + H2O (R03165, EC 4.2.1.75). Catalysed by uroporphyrinogen-III synthase: Dtpsy_2378.
7. Uroporphyrinogen III => Coproporphyrinogen III. Uroporphyrinogen III <=> Coproporphyrinogen III + 4 CO2 (R03197, EC 4.1.1.37). Catalysed by uroporphyrinogen decarboxylase: Dtpsy_3134.
8. Coproporphyrinogen III => Protoporphyrinogen IX. Coproporphyrinogen III + Oxygen <=> Protoporphyrinogen IX + 2 CO2 + 2 H2O (R03220, EC 1.3.3.3). Catalysed by coproporphyrinogen III oxidase: Dtpsy_1705. Alternatively: Coproporphyrinogen III + 2 S-Adenosyl-L-methionine <=> Protoporphyrinogen IX + 2 CO2 + 2 L-Methionine + 2 5'-Deoxyadenosine (R06895, EC 1.3.98.3). Catalysed by oxygen-independent coproporphyrinogen III oxidase: Dtpsy_1008.
9. Protoporphyrinogen IX => Protoporphyrin. Protoporphyrinogen IX + 3 Acceptor <=> Protoporphyrin + 3 Reduced acceptor (R12605, EC 1.3.99.-). Catalysed by protoporphyrinogen IX oxidase: Dtpsy_0263.
10. Protoporphyrin => Heme. Protoporphyrin + Fe2+ <=> Heme + 2 H+ (R00310, EC 4.98.1.1). Catalysed by protoporphyrin/coproporphyrin ferrochelatase: Dtpsy_2052.

Cobalamin biosynthesis, cobyrinate a,c-diamide => cobalamin (module M00122, complete in this genome)
1. Cob(II)yrinate a,c diamide => Adenosyl cobyrinate a,c diamide. 2 ATP + 2 Cob(II)yrinate a,c diamide + [Reduced NADPH---hemoprotein reductase] <=> 2 Triphosphate + 2 Adenosyl cobyrinate a,c diamide + [Oxidized NADPH---hemoprotein reductase] (R12184, EC 2.5.1.17). Catalysed by cob(I)alamin adenosyltransferase: Dtpsy_0063; cob(I)alamin adenosyltransferase: Dtpsy_1018.
2. Adenosyl cobyrinate a,c diamide => Adenosyl cobyrinate hexaamide. Adenosyl cobyrinate a,c diamide + 4 L-Glutamine + 4 ATP + 4 H2O <=> Adenosyl cobyrinate hexaamide + 4 L-Glutamate + 4 Orthophosphate + 4 ADP (R05225, EC 6.3.5.10). Catalysed by adenosylcobyric acid synthase: Dtpsy_2529.
3. Adenosyl cobyrinate hexaamide => Adenosyl cobinamide. ATP + Adenosyl cobyrinate hexaamide + (R)-1-Aminopropan-2-ol <=> ADP + Orthophosphate + Adenosyl cobinamide (R07302, EC 6.3.1.10). Catalysed by adenosylcobinamide-phosphate synthase: Dtpsy_2533, Dtpsy_2698.
4. Adenosyl cobinamide => Adenosyl cobinamide phosphate. Adenosyl cobinamide + ATP <=> Adenosyl cobinamide phosphate + ADP (R05221, EC 2.7.1.156). Catalysed by adenosylcobinamide kinase / adenosylcobinamide-phosphate guanylyltransferase: Dtpsy_1014. Alternatively: Adenosyl cobinamide + GTP <=> Adenosyl cobinamide phosphate + GDP (R06558, EC 2.7.1.156). Catalysed by adenosylcobinamide kinase / adenosylcobinamide-phosphate guanylyltransferase: Dtpsy_1014.
Alternative to steps 3-4: Adenosyl cobyrinate hexaamide => Adenosyl cobinamide phosphate. Adenosyl cobyrinate hexaamide + D-1-Aminopropan-2-ol O-phosphate + ATP <=> Adenosyl cobinamide phosphate + ADP + Orthophosphate (R06529, EC 6.3.1.10). Catalysed by adenosylcobinamide-phosphate synthase: Dtpsy_2533, Dtpsy_2698.
5. Adenosyl cobinamide phosphate => Adenosine-GDP-cobinamide. Adenosyl cobinamide phosphate + GTP <=> Adenosine-GDP-cobinamide + Diphosphate (R05222, EC 2.7.7.62). Catalysed by adenosylcobinamide kinase / adenosylcobinamide-phosphate guanylyltransferase: Dtpsy_1014.
6. New starting compound: Dimethylbenzimidazole => N1-(5-Phospho-alpha-D-ribosyl)-5,6-dimethylbenzimidazole. Nicotinate D-ribonucleotide + Dimethylbenzimidazole <=> Nicotinate + N1-(5-Phospho-alpha-D-ribosyl)-5,6-dimethylbenzimidazole + H+ (R04148, EC 2.4.2.21). Catalysed by nicotinate-nucleotide--dimethylbenzimidazole phosphoribosyltransferase: Dtpsy_2527.
7. N1-(5-Phospho-alpha-D-ribosyl)-5,6-dimethylbenzimidazole => alpha-Ribazole. N1-(5-Phospho-alpha-D-ribosyl)-5,6-dimethylbenzimidazole + H2O <=> alpha-Ribazole + Orthophosphate (R04594, EC 3.1.3.73). Catalysed by alpha-ribazole phosphatase: Dtpsy_0656.
8. Adenosine-GDP-cobinamide + alpha-Ribazole => Cobamide coenzyme. Cobamide coenzyme + GMP <=> Adenosine-GDP-cobinamide + alpha-Ribazole (R05223, EC 2.7.8.26). Catalysed by adenosylcobinamide-GDP ribazoletransferase: Dtpsy_0657.

Riboflavin biosynthesis, plants and bacteria, GTP => riboflavin/FMN/FAD (module M00125, complete in this genome)
1. GTP => 2,5-Diamino-6-(5-phospho-D-ribosylamino)pyrimidin-4(3H)-one. GTP + 4 H2O <=> Formate + 2,5-Diamino-6-(5-phospho-D-ribosylamino)pyrimidin-4(3H)-one + 2 Orthophosphate (R00425, EC 3.5.4.25). Catalysed by 3,4-dihydroxy 2-butanone 4-phosphate synthase / GTP cyclohydrolase II: Dtpsy_2256.
2. 2,5-Diamino-6-(5-phospho-D-ribosylamino)pyrimidin-4(3H)-one => 5-Amino-6-(5'-phosphoribosylamino)uracil. 2,5-Diamino-6-(5-phospho-D-ribosylamino)pyrimidin-4(3H)-one + H2O <=> 5-Amino-6-(5'-phosphoribosylamino)uracil + Ammonia (R03459, EC 3.5.4.26). Catalysed by diaminohydroxyphosphoribosylaminopyrimidine deaminase / 5-amino-6-(5-phosphoribosylamino)uracil reductase: Dtpsy_2542.
3. 5-Amino-6-(5'-phosphoribosylamino)uracil => 5-Amino-6-(5'-phospho-D-ribitylamino)uracil. 5-Amino-6-(5'-phospho-D-ribitylamino)uracil + NADP+ <=> 5-Amino-6-(5'-phosphoribosylamino)uracil + NADPH + H+ (R03458, EC 1.1.1.193). Catalysed by diaminohydroxyphosphoribosylaminopyrimidine deaminase / 5-amino-6-(5-phosphoribosylamino)uracil reductase: Dtpsy_2542.
4. 5-Amino-6-(5'-phospho-D-ribitylamino)uracil => 5-Amino-6-(1-D-ribitylamino)uracil. 5-Amino-6-(5'-phospho-D-ribitylamino)uracil + H2O <=> 5-Amino-6-(1-D-ribitylamino)uracil + Orthophosphate (R07280, EC 3.1.3.104). Catalysed by FMN hydrolase / 5-amino-6-(5-phospho-D-ribitylamino)uracil phosphatase: Dtpsy_2051.
5. New starting compound: D-Ribulose 5-phosphate => L-3,4-Dihydroxybutan-2-one 4-phosphate. D-Ribulose 5-phosphate <=> L-3,4-Dihydroxybutan-2-one 4-phosphate + Formate (R07281, EC 4.1.99.12). Catalysed by 3,4-dihydroxy 2-butanone 4-phosphate synthase: Dtpsy_1613; 3,4-dihydroxy 2-butanone 4-phosphate synthase / GTP cyclohydrolase II: Dtpsy_2256.
6. 5-Amino-6-(1-D-ribitylamino)uracil + L-3,4-Dihydroxybutan-2-one 4-phosphate => 6,7-Dimethyl-8-(D-ribityl)lumazine. 5-Amino-6-(1-D-ribitylamino)uracil + L-3,4-Dihydroxybutan-2-one 4-phosphate <=> 6,7-Dimethyl-8-(D-ribityl)lumazine + 2 H2O + Orthophosphate (R04457, EC 2.5.1.78). Catalysed by 6,7-dimethyl-8-ribityllumazine synthase: Dtpsy_2257.
7. 6,7-Dimethyl-8-(D-ribityl)lumazine => Riboflavin. 2 6,7-Dimethyl-8-(D-ribityl)lumazine <=> Riboflavin + 5-Amino-6-(1-D-ribitylamino)uracil (R00066, EC 2.5.1.9). Catalysed by riboflavin synthase: Dtpsy_3429.
8. Riboflavin => FMN. ATP + Riboflavin <=> ADP + FMN (R00549, EC 2.7.1.26). Catalysed by riboflavin kinase / FMN adenylyltransferase: Dtpsy_2734.
9. FMN => FAD. ATP + FMN <=> Diphosphate + FAD (R00161, EC 2.7.7.2). Catalysed by riboflavin kinase / FMN adenylyltransferase: Dtpsy_2734.

Tetrahydrofolate biosynthesis, GTP => THF (module M00126, complete in this genome)
1. GTP => Formamidopyrimidine nucleoside triphosphate. GTP + H2O <=> Formamidopyrimidine nucleoside triphosphate (R00428, EC 3.5.4.16). Catalysed by GTP cyclohydrolase IA: Dtpsy_0808.
2. Formamidopyrimidine nucleoside triphosphate => 2,5-Diaminopyrimidine nucleoside triphosphate. Formamidopyrimidine nucleoside triphosphate + H2O <=> 2,5-Diaminopyrimidine nucleoside triphosphate + Formate (R05046, EC 3.5.4.16). Catalysed by GTP cyclohydrolase IA: Dtpsy_0808.
3. 2,5-Diaminopyrimidine nucleoside triphosphate <=> 2,5-Diamino-6-(5'-triphosphoryl-3',4'-trihydroxy-2'-oxopentyl)-amino-4-oxopyrimidine (R05048, EC 3.5.4.16). Catalysed by GTP cyclohydrolase IA: Dtpsy_0808.
4. 2,5-Diamino-6-(5'-triphosphoryl-3',4'-trihydroxy-2'-oxopentyl)-amino-4-oxopyrimidine => 7,8-Dihydroneopterin 3'-triphosphate. 7,8-Dihydroneopterin 3'-triphosphate + H2O <=> 2,5-Diamino-6-(5'-triphosphoryl-3',4'-trihydroxy-2'-oxopentyl)-amino-4-oxopyrimidine (R04639, EC 3.5.4.16). Catalysed by GTP cyclohydrolase IA: Dtpsy_0808.
5. 7,8-Dihydroneopterin 3'-triphosphate => Dihydroneopterin phosphate. 7,8-Dihydroneopterin 3'-triphosphate + H2O <=> Dihydroneopterin phosphate + Diphosphate (R04638, EC 3.6.1.67). Catalysed by dihydroneopterin triphosphate diphosphatase: Dtpsy_0805.
6. Dihydroneopterin phosphate => 7,8-Dihydroneopterin. Reaction R04621. No gene is listed for this step.
Alternative to steps 5-6: 7,8-Dihydroneopterin 3'-triphosphate => 7,8-Dihydroneopterin. 7,8-Dihydroneopterin 3'-triphosphate + 3 H2O <=> 7,8-Dihydroneopterin + 3 Orthophosphate (R04620, EC 3.1.3.1). Catalysed by alkaline phosphatase D: Dtpsy_1077, Dtpsy_2905.
7. 7,8-Dihydroneopterin => 6-(Hydroxymethyl)-7,8-dihydropterin. 7,8-Dihydroneopterin <=> Glycolaldehyde + 6-(Hydroxymethyl)-7,8-dihydropterin (R03504, EC 4.1.2.25). Catalysed by 7,8-dihydroneopterin aldolase/epimerase/oxygenase: Dtpsy_0506, Dtpsy_0507.
8. 6-(Hydroxymethyl)-7,8-dihydropterin => 6-Hydroxymethyl-7,8-dihydropterin diphosphate. ATP + 6-(Hydroxymethyl)-7,8-dihydropterin <=> AMP + 6-Hydroxymethyl-7,8-dihydropterin diphosphate (R03503, EC 2.7.6.3). Catalysed by 2-amino-4-hydroxy-6-hydroxymethyldihydropteridine diphosphokinase: Dtpsy_2417.
9. From the product of step 7: 6-(Hydroxymethyl)-7,8-dihydropterin => Dihydropteroate. 6-(Hydroxymethyl)-7,8-dihydropterin + 4-Aminobenzoate <=> Dihydropteroate + H2O (R03066, EC 2.5.1.15). Catalysed by dihydropteroate synthase: Dtpsy_1476.
10. From the product of step 8: 6-Hydroxymethyl-7,8-dihydropterin diphosphate => Dihydropteroate. 6-Hydroxymethyl-7,8-dihydropterin diphosphate + 4-Aminobenzoate <=> Diphosphate + Dihydropteroate (R03067, EC 2.5.1.15). Catalysed by dihydropteroate synthase: Dtpsy_1476.
11. Dihydropteroate => Dihydrofolate. ATP + Dihydropteroate + L-Glutamate <=> ADP + Orthophosphate + Dihydrofolate (R02237, EC 6.3.2.12, 6.3.2.17). Catalysed by dihydrofolate synthase / folylpolyglutamate synthase: Dtpsy_2229.
12. Dihydrofolate <=> Tetrahydrofolate. Tetrahydrofolate + NAD+ <=> Dihydrofolate + NADH + H+ (R00936, EC 1.5.1.3). Catalysed by dihydrofolate reductase: Dtpsy_1115. Alternatively: Tetrahydrofolate + NADP+ <=> Dihydrofolate + NADPH + H+ (R00939, EC 1.5.1.3). Catalysed by dihydrofolate reductase: Dtpsy_1115.

Pyrimidine ribonucleotide biosynthesis, UMP => UDP/UTP,CDP/CTP (module M00052, complete in this genome)
1. UMP <=> UDP. ATP + UMP <=> ADP + UDP (R00158, EC 2.7.4.22). Catalysed by uridylate kinase: Dtpsy_1225.
2. UDP <=> UTP. ATP + UDP <=> ADP + UTP (R00156, EC 2.7.4.6). Catalysed by nucleoside-diphosphate kinase: Dtpsy_1086.
3. UTP => CTP. ATP + UTP + Ammonia <=> ADP + Orthophosphate + CTP (R00571, EC 6.3.4.2). Catalysed by CTP synthase: Dtpsy_0915. Alternatively: ATP + UTP + L-Glutamine + H2O <=> ADP + Orthophosphate + CTP + L-Glutamate (R00573, EC 6.3.4.2). Catalysed by CTP synthase: Dtpsy_0915.
4. CTP <=> CDP. ATP + CDP <=> ADP + CTP (R00570, EC 2.7.4.6). Catalysed by nucleoside-diphosphate kinase: Dtpsy_1086.

Pantothenate biosynthesis, valine/L-aspartate => pantothenate (module M00119, complete in this genome)
1. L-Valine <=> 3-Methyl-2-oxobutanoic acid. L-Valine + 2-Oxoglutarate <=> 3-Methyl-2-oxobutanoic acid + L-Glutamate (R01214, EC 2.6.1.42). Catalysed by branched-chain amino acid aminotransferase: Dtpsy_0201.
2. 3-Methyl-2-oxobutanoic acid => 2-Dehydropantoate. 5,10-Methylenetetrahydrofolate + 3-Methyl-2-oxobutanoic acid + H2O <=> Tetrahydrofolate + 2-Dehydropantoate (R01226, EC 2.1.2.11). Catalysed by 3-methyl-2-oxobutanoate hydroxymethyltransferase: Dtpsy_2822.
3. 2-Dehydropantoate => (R)-Pantoate. (R)-Pantoate + NADP+ <=> 2-Dehydropantoate + NADPH + H+ (R02472, EC 1.1.1.169). Catalysed by 2-dehydropantoate 2-reductase: Dtpsy_2486.
4. New starting compound: L-Aspartate => beta-Alanine. L-Aspartate <=> beta-Alanine + CO2 (R00489, EC 4.1.1.11). Catalysed by aspartate 1-decarboxylase: Dtpsy_2817.
5. (R)-Pantoate + beta-Alanine => Pantothenate. ATP + (R)-Pantoate + beta-Alanine <=> AMP + Diphosphate + Pantothenate (R02473, EC 6.3.2.1). Catalysed by pantoate--beta-alanine ligase: Dtpsy_2823.

Coenzyme A biosynthesis, pantothenate => CoA (module M00120, complete in this genome)
1. Pantothenate => D-4'-Phosphopantothenate. ATP + Pantothenate <=> ADP + D-4'-Phosphopantothenate (R03018, EC 2.7.1.33). Catalysed by type III pantothenate kinase: Dtpsy_0550.
2. D-4'-Phosphopantothenate => (R)-4'-Phosphopantothenoyl-L-cysteine. CTP + D-4'-Phosphopantothenate + L-Cysteine <=> CMP + Diphosphate + (R)-4'-Phosphopantothenoyl-L-cysteine (R04231, EC 6.3.2.5). Catalysed by phosphopantothenoylcysteine decarboxylase / phosphopantothenate---cysteine ligase: Dtpsy_0916.
3. (R)-4'-Phosphopantothenoyl-L-cysteine => Pantetheine 4'-phosphate. (R)-4'-Phosphopantothenoyl-L-cysteine <=> Pantetheine 4'-phosphate + CO2 (R03269, EC 4.1.1.36). Catalysed by phosphopantothenoylcysteine decarboxylase / phosphopantothenate---cysteine ligase: Dtpsy_0916.
4. Pantetheine 4'-phosphate => Dephospho-CoA. ATP + Pantetheine 4'-phosphate <=> Diphosphate + Dephospho-CoA (R03035, EC 2.7.7.3). Catalysed by pantetheine-phosphate adenylyltransferase: Dtpsy_2839.
5. Dephospho-CoA => CoA. ATP + Dephospho-CoA <=> ADP + CoA (R00130, EC 2.7.1.24). Catalysed by dephospho-CoA kinase: Dtpsy_0765.

Molybdenum cofactor biosynthesis, GTP => molybdenum cofactor (module M00880, complete in this genome)
1. GTP => (8S)-3',8-Cyclo-7,8-dihydroguanosine 5'-triphosphate. GTP + S-Adenosyl-L-methionine + Reduced acceptor <=> (8S)-3',8-Cyclo-7,8-dihydroguanosine 5'-triphosphate + 5'-Deoxyadenosine + L-Methionine + Acceptor (R09394, EC 4.1.99.22). Catalysed by GTP 3',8-cyclase: Dtpsy_1969.
2. (8S)-3',8-Cyclo-7,8-dihydroguanosine 5'-triphosphate => Precursor Z. (8S)-3',8-Cyclo-7,8-dihydroguanosine 5'-triphosphate + H2O <=> Precursor Z + Diphosphate (R11372, EC 4.6.1.17). Catalysed by cyclic pyranopterin monophosphate synthase: Dtpsy_3384.
3. Precursor Z => Molybdopterin. Precursor Z + 2 Thiocarboxy-[sulfur-carrier protein] <=> Molybdopterin + 2 Sulfur-carrier protein (R09395, EC 2.8.1.12). Catalysed by molybdopterin synthase catalytic subunit: Dtpsy_2551.
4. Molybdopterin => Adenylated molybdopterin. ATP + Molybdopterin <=> Diphosphate + Adenylated molybdopterin (R09726, EC 2.7.7.75). Catalysed by molybdopterin adenylyltransferase: Dtpsy_0969.
5. Adenylated molybdopterin => Molybdoenzyme molybdenum cofactor. Adenylated molybdopterin + Molybdate <=> Molybdoenzyme molybdenum cofactor + AMP + H2O (R09735, EC 2.10.1.1). Catalysed by molybdopterin molybdotransferase: Dtpsy_1971, Dtpsy_2556.

Adenine ribonucleotide biosynthesis, IMP => ADP,ATP (module M00049, complete in this genome)
1. IMP => N6-(1,2-Dicarboxyethyl)-AMP. GTP + IMP + L-Aspartate <=> GDP + Orthophosphate + N6-(1,2-Dicarboxyethyl)-AMP (R01135, EC 6.3.4.4). Catalysed by adenylosuccinate synthase: Dtpsy_1101.
2. N6-(1,2-Dicarboxyethyl)-AMP => AMP. N6-(1,2-Dicarboxyethyl)-AMP <=> Fumarate + AMP (R01083, EC 4.3.2.2). Catalysed by adenylosuccinate lyase: Dtpsy_3376.
3. AMP => ADP. ATP + AMP <=> 2 ADP (R00127, EC 2.7.4.3). Catalysed by adenylate kinase: Dtpsy_1551.
4. ADP => ATP. ATP + NDP <=> ADP + Nucleoside triphosphate (R00331, EC 2.7.4.6). Catalysed by nucleoside-diphosphate kinase: Dtpsy_1086.

Lipoic acid biosynthesis, plants and bacteria, octanoyl-ACP => dihydrolipoyl-E2/H (module M00881, complete in this genome)
1. Octanoyl-[acp] => [Lipoyl-carrier protein E2]-N6-octanoyl-L-lysine. Octanoyl-[acp] + Lipoyl-carrier protein E2 <=> [Lipoyl-carrier protein E2]-N6-octanoyl-L-lysine + Acyl-carrier protein (R12427, EC 2.3.1.181). Catalysed by lipoyl(octanoyl) transferase: Dtpsy_0294.
2. [Lipoyl-carrier protein E2]-N6-octanoyl-L-lysine => Enzyme N6-(dihydrolipoyl)lysine. [Lipoyl-carrier protein E2]-N6-octanoyl-L-lysine + [Fe-S] cluster scaffold protein carrying a [4Fe-4S]2+ cluster + 2 S-Adenosyl-L-methionine + 2 Reduced [2Fe-2S] ferredoxin + 8 H+ <=> Enzyme N6-(dihydrolipoyl)lysine + [Fe-S] cluster scaffold protein + 2 Hydrogen sulfide + 4 Fe2+ + 2 L-Methionine + 2 5'-Deoxyadenosine + 2 Oxidized [2Fe-2S] ferredoxin (R12423, EC 2.8.1.8). Catalysed by lipoyl synthase: Dtpsy_0293.
3. From the substrate of step 1: Octanoyl-[acp] => [Glycine cleavage system H]-N6-octanoyl-L-lysine. Octanoyl-[acp] + Glycine cleavage system H <=> [Glycine cleavage system H]-N6-octanoyl-L-lysine + Acyl-carrier protein (R12428, EC 2.3.1.181). Catalysed by lipoyl(octanoyl) transferase: Dtpsy_0294.
4. [Glycine cleavage system H]-N6-octanoyl-L-lysine => Dihydrolipoylprotein. [Glycine cleavage system H]-N6-octanoyl-L-lysine + [Fe-S] cluster scaffold protein carrying a [4Fe-4S]2+ cluster + 2 S-Adenosyl-L-methionine + 2 Reduced [2Fe-2S] ferredoxin + 8 H+ <=> Dihydrolipoylprotein + [Fe-S] cluster scaffold protein + 2 Hydrogen sulfide + 4 Fe2+ + 2 L-Methionine + 2 5'-Deoxyadenosine + 2 Oxidized [2Fe-2S] ferredoxin (R12424, EC 2.8.1.8). Catalysed by lipoyl synthase: Dtpsy_0293.

Glutathione biosynthesis, glutamate => glutathione (module M00118, complete in this genome)
1. L-Glutamate => gamma-L-Glutamyl-L-cysteine. ATP + L-Glutamate + L-Cysteine <=> ADP + Orthophosphate + gamma-L-Glutamyl-L-cysteine (R00894, EC 6.3.2.2). Catalysed by glutamate---cysteine ligase: Dtpsy_1339, Dtpsy_3259.
2. gamma-L-Glutamyl-L-cysteine => Glutathione. ATP + gamma-L-Glutamyl-L-cysteine + Glycine <=> ADP + Orthophosphate + Glutathione (R00497, EC 6.3.2.3). Catalysed by glutathione synthase: Dtpsy_3256.

Pimeloyl-ACP biosynthesis, BioC-BioH pathway, malonyl-ACP => pimeloyl-ACP (module M00572, partly present)
1. Malonyl-[acyl-carrier protein] => Malonyl-[acp] methyl ester. S-Adenosyl-L-methionine + Malonyl-[acyl-carrier protein] <=> S-Adenosyl-L-homocysteine + Malonyl-[acp] methyl ester (R09543, EC 2.1.1.197). Catalysed by malonyl-CoA O-methyltransferase: Dtpsy_2862.
2. Malonyl-[acp] methyl ester => 3-Ketoglutaryl-[acp] methyl ester. Malonyl-[acp] methyl ester + Malonyl-[acyl-carrier protein] <=> 3-Ketoglutaryl-[acp] methyl ester + CO2 + Acyl-carrier protein (R10115, EC 2.3.1.179, 2.3.1.41). Catalysed by 3-oxoacyl-[acyl-carrier-protein] synthase I: Dtpsy_0542; 3-oxoacyl-[acyl-carrier-protein] synthase II: Dtpsy_2629.
3. 3-Ketoglutaryl-[acp] methyl ester => 3-Hydroxyglutaryl-[acp] methyl ester. 3-Ketoglutaryl-[acp] methyl ester + NADPH + H+ <=> 3-Hydroxyglutaryl-[acp] methyl ester + NADP+ (R10116, EC 1.1.1.100). Catalysed by 3-oxoacyl-[acyl-carrier protein] reductase: Dtpsy_2631, Dtpsy_2744, Dtpsy_3330.
4. 3-Hydroxyglutaryl-[acp] methyl ester => Enoylglutaryl-[acp] methyl ester. 3-Hydroxyglutaryl-[acp] methyl ester <=> Enoylglutaryl-[acp] methyl ester + H2O (R10117, EC 4.2.1.59). Catalysed by 3-hydroxyacyl-[acyl-carrier-protein] dehydratase: Dtpsy_1234.
5. Enoylglutaryl-[acp] methyl ester => Glutaryl-[acp] methyl ester. Enoylglutaryl-[acp] methyl ester + NADPH + H+ <=> Glutaryl-[acp] methyl ester + NADP+ (R10118, EC 1.3.1.10). Catalysed by enoyl-[acyl-carrier protein] reductase I: Dtpsy_1919.
6. Glutaryl-[acp] methyl ester => 3-Ketopimeloyl-[acp] methyl ester. Glutaryl-[acp] methyl ester + Malonyl-[acyl-carrier protein] <=> 3-Ketopimeloyl-[acp] methyl ester + CO2 + Acyl-carrier protein (R10119, EC 2.3.1.179, 2.3.1.41). Catalysed by 3-oxoacyl-[acyl-carrier-protein] synthase I: Dtpsy_0542; 3-oxoacyl-[acyl-carrier-protein] synthase II: Dtpsy_2629.
7. 3-Ketopimeloyl-[acp] methyl ester => 3-Hydroxypimeloyl-[acp] methyl ester. 3-Ketopimeloyl-[acp] methyl ester + NADPH + H+ <=> 3-Hydroxypimeloyl-[acp] methyl ester + NADP+ (R10120, EC 1.1.1.100). Catalysed by 3-oxoacyl-[acyl-carrier protein] reductase: Dtpsy_2631, Dtpsy_2744, Dtpsy_3330.
8. 3-Hydroxypimeloyl-[acp] methyl ester => Enoylpimeloyl-[acp] methyl ester. 3-Hydroxypimeloyl-[acp] methyl ester <=> Enoylpimeloyl-[acp] methyl ester + H2O (R10121, EC 4.2.1.59). Catalysed by 3-hydroxyacyl-[acyl-carrier-protein] dehydratase: Dtpsy_1234.
9. Enoylpimeloyl-[acp] methyl ester => Pimeloyl-[acyl-carrier protein] methyl ester. Enoylpimeloyl-[acp] methyl ester + NADPH + H+ <=> Pimeloyl-[acyl-carrier protein] methyl ester + NADP+ (R10122, EC 1.3.1.10). Catalysed by enoyl-[acyl-carrier protein] reductase I: Dtpsy_1919.
10. Pimeloyl-[acyl-carrier protein] methyl ester => Pimeloyl-[acyl-carrier protein]. Reaction R09725. No gene is listed for this step.
